One subsystem of 1655.52 (emmamglass/PATHGENN), a genome-scale metabolic model of Actinomyces naeslundii: 8 reactions and 9 genes.
The model file names no subsystems; reactions are grouped by the subsystem or pathway that their identifiers have in BiGG, VMH, KEGG or MetaCyc, so a group may be only a fragment of its pathway.
The model names genes by KEGG entries, such as rru:Rru_A1059. These are probably homologs, not this organism's own genes.

1. PYRIDOXINE-4-DEHYDROGENASE-RXN, EC 1.1.1.65
   Pyridoxol + NADP ⇌ Pyridoxal + NADPH + H+  (cytosol)
   Genes: rru:Rru_A1059 or bur:Bcep18194_B1236 or kqi:F1D05_33595

2. Rxnbwi-11.D, EC 2.7.1.35
   ATP + Pyridoxal ⇌ Pyridoxal phosphate + ADP + H+  (cytosol)
   Genes: ane:AN27039_0967

3. NAD-dependent threonine 4-phosphate dehydrogenase, EC 1.1.1.262
   4-(Phosphonooxy)-threonine + NAD ⇌ 2-Amino-3-oxo-4-phosphonooxybutyrate + NADH + H+  (cytosol)
   Genes: rhj:HZY79_12550

4. rxn05116
   H+ + 2-Amino-3-oxo-4-phosphonooxybutyrate → 3-Amino-2-oxopropyl phosphate + CO2  (cytosol)
   Genes: rhj:HZY79_12550

5. O-Phospho-4-hydroxy-L-threonine phospho-lyase (adding water), EC 4.2.3.1
   H2O + 4-(Phosphonooxy)-threonine → 4-Hydroxy-L-threonine + Phosphate  (cytosol)
   Genes: aos:AXE84_05070 or ane:AN27039_1019

6. 2.7.1.35 (Plastidal), EC 2.7.1.-
   ATP + Pyridoxol ⇌ Pyridoxine phosphate + ADP + H+  (cytosol)
   Genes: ane:AN27039_0967

7. 2.7.1.35 (Plastidal)
   PM + ATP ⇌ Pyridoxamine phosphate + ADP + H+  (cytosol)
   Genes: ane:AN27039_0967

8. O-Phospho-4-hydroxy-L-threonine:2-oxoglutarate aminotransferase, EC 2.6.1.52
   4-(Phosphonooxy)-threonine + 2-Oxoglutarate ⇌ 2-Oxo-3-hydroxy-4-phosphobutanoate + L-Glutamate  (cytosol)
   Genes: ane:AN27039_1047 or aos:AXE84_05155

Genes: rru:Rru_A1059, bur:Bcep18194_B1236, kqi:F1D05_33595, rhj:HZY79_12550, aos:AXE84_05070, ane:AN27039_1019, ane:AN27039_0967, ane:AN27039_1047, aos:AXE84_05155

Subsystem: Vitamin B6 metabolism